One subsystem of Path2Models BMID000000142415, a genome-scale metabolic model of Brachyspira pilosicoli B2904: 16 reactions and 12 genes.
The model assigns no subsystems; reactions are grouped by the KEGG pathway of their KEGG reaction, so a group may be only a fragment of its pathway. Arrows are two-way because the pipeline did not curate directions.

- CoA + acetoacetyl-CoA(4-) ⇌ 2 acetyl-CoA(4-) in the intracellular. Acetyl-CoA:acetyl-CoA C-acetyltransferase (EC 2.3.1.16, 2.3.1.9), encoded by B2904_orf2086 or B2904_orf2432.
- H(+) + pyruvate + D-glyceraldehyde 3-phosphate ⇌ CO(2) + 1-deoxy-D-xylulose 5-phosphate(2-) in the intracellular. 1-Deoxy-D-xylulose-5-phosphate pyruvate-lyase (carboxylating) (EC 2.2.1.7), encoded by B2904_orf1344.
- H(+) + NADPH + 1-deoxy-D-xylulose 5-phosphate(2-) ⇌ 2-C-methyl-D-erythritol 4-phosphate(2-) + NADP(+) in the intracellular. 1-Deoxy-D-xylulose-5-phosphate isomeroreductase (EC 1.1.1.267), encoded by B2904_orf1063.
- H(+) + diphosphate(3-) + 4-CDP-2-C-methyl-D-erythritol(2-) ⇌ H(+) + 2-C-methyl-D-erythritol 4-phosphate(2-) + CTP(3-) in the intracellular. CTP: 2-C-Methyl-D-erythritol 4-phosphate cytidylyltransferase (EC 2.7.7.60), encoded by B2904_orf2633.
- Dimethylallyl diphosphate + H2O + NADP(+) ⇌ H(+) + NADPH + 1-hydroxy-2-methyl-2-(E)-butenyl 4-diphosphate in the intracellular. dimethyallyl diphosphate:NADP+ oxidoreductase (EC 1.17.1.2), encoded by B2904_orf1579.
- H(+) + 2-C-methyl-D-erythritol 2,4-cyclic diphosphate(2-) + 2 reduced ferredoxin ⇌ 2 oxidized ferredoxin + H2O + 1-hydroxy-2-methyl-2-(E)-butenyl 4-diphosphate in the intracellular. (E)-4-hydroxy-3-methylbut-2-en-1-yl-diphosphate:oxidized ferredoxin oxidoreductase (hydrating) (EC 1.17.7.1), encoded by B2904_orf301.
- Dimethylallyl diphosphate + H2O + NAD(+) ⇌ H(+) + NADH(2-) + 1-hydroxy-2-methyl-2-(E)-butenyl 4-diphosphate in the intracellular. R08210 (EC 1.17.1.2), encoded by B2904_orf1579.
- H2O + NADP(+) + Isopentenyl diphosphate ⇌ H(+) + NADPH + 1-hydroxy-2-methyl-2-(E)-butenyl 4-diphosphate in the intracellular. isopentenyl-diphosphate:NAD(P)+ oxidoreductase (EC 1.17.1.2), encoded by B2904_orf1579.
- H2O + NAD(+) + Isopentenyl diphosphate ⇌ H(+) + NADH(2-) + 1-hydroxy-2-methyl-2-(E)-butenyl 4-diphosphate in the intracellular. isopentenyl-diphosphate:NAD+ oxidoreductase (EC 1.17.1.2), encoded by B2904_orf1579.
- H(+) + 4-CDP-2-C-methyl-D-erythritol 2-phosphate + ADP ⇌ 4-CDP-2-C-methyl-D-erythritol(2-) + ATP in the intracellular. ATP:4-(Cytidine 5'-diphospho)-2-C-methyl-D-erythritol 2-phosphotransferase (EC 2.7.1.148), encoded by B2904_orf2521.
- 4-CDP-2-C-methyl-D-erythritol 2-phosphate ⇌ 2-C-methyl-D-erythritol 2,4-cyclic diphosphate(2-) + CMP in the intracellular. 2-Phospho-4-(cytidine 5'-diphospho)-2-C-methyl-D-erythritol CMP-lyase (cyclizing) (EC 4.6.1.12), encoded by B2904_orf632.
- Dimethylallyl diphosphate + Isopentenyl diphosphate ⇌ Geranyl diphosphate + diphosphate(3-) in the intracellular. GPPSYN-RXN (EC 2.5.1.1, 2.5.1.10, 2.5.1.29), encoded by B2904_orf966.
- Geranyl diphosphate + Isopentenyl diphosphate ⇌ diphosphate(3-) + Farnesyl diphosphate in the intracellular. Geranyl-diphosphate:isopentenyl-diphosphate geranyltrans-transferase (EC 2.5.1.1, 2.5.1.10, 2.5.1.29), encoded by B2904_orf966.
- Farnesyl diphosphate + 8 Isopentenyl diphosphate ⇌ 8 diphosphate(3-) + Undecaprenyl diphosphate in the intracellular. (2E,6E)-farnesyl-diphosphate:isopentenyl-diphosphate cistransferase (adding 8 isopentenyl units) (EC 2.5.1.31), encoded by B2904_orf849.
- Farnesyl diphosphate + Isopentenyl diphosphate ⇌ diphosphate(3-) + Geranylgeranyl diphosphate in the intracellular. trans,trans-Farnesyl-diphosphate:isopentenyl-diphosphate farnesyltranstransferase (EC 2.5.1.29), encoded by B2904_orf966.
- Farnesyl diphosphate + 4 Isopentenyl diphosphate ⇌ 4 diphosphate(3-) + all-trans-Heptaprenyl diphosphate in the intracellular. (2E,6E)-farnesyl-diphosphate:isopentenyl-diphosphate farnesyltranstransferase (adding 4 isopentenyl units) (EC 2.5.1.30), encoded by B2904_orf2043.

Genes: B2904_orf2086, B2904_orf2432, B2904_orf1344, B2904_orf1063, B2904_orf2633, B2904_orf2521, B2904_orf632, B2904_orf301, B2904_orf1579, B2904_orf966, B2904_orf849, B2904_orf2043

Subsystem: Terpenoid backbone biosynthesis